One subsystem of Path2Models BMID000000141699, a genome-scale metabolic model of Nocardia farcinica (strain IFM 10152): 18 reactions and 14 genes.
The model assigns no subsystems; reactions are grouped by the KEGG pathway of their KEGG reaction, so a group may be only a fragment of its pathway. Arrows are two-way because the pipeline did not curate directions.

1. Maleate cis-trans-isomerase, EC 5.2.1.1
   fumarate(2-) <-> maleate(2-)  (intracellular)
   Genes: NFA_RS11020 [nfa21930]

2. L-aspartate:oxygen oxidoreductase, EC 1.4.3.16
   H(+) + hydrogen peroxide + Iminoaspartate <-> dioxygen + L-aspartate(1-)  (intracellular)
   Genes: NFA_RS09270 [nfa18380]

3. L-aspartate:NADP+ oxidoreductase (deaminating), EC 1.4.1.21
   H(+) + H(+) + Iminoaspartate + NADPH <-> L-aspartate(1-) + NADP(+)  (intracellular)
   Genes: NFA_RS09270 [nfa18380]

4. L-aspartate:NAD+ oxidoreductase (deaminating), EC 1.4.1.21
   H(+) + H(+) + NADH(2-) + Iminoaspartate <-> L-aspartate(1-) + NAD(+)  (intracellular)
   Genes: NFA_RS09270 [nfa18380]

5. deamido-NAD+:ammonia ligase (AMP-forming), EC 6.3.1.5, 6.3.5.1
   H(+) + diphosphate(3-) + AMP + NAD(+) <-> NH4(+) + ATP + deamido-NAD(2-)  (intracellular)
   Genes: nadE [nfa43120]

6. Deamino-NAD+ nucleotidohydrolase, EC 3.6.1.22, 3.6.1.9
   H2O + deamido-NAD(2-) <-> 2 H(+) + AMP + nicotinate beta-D-ribonucleotide  (intracellular)
   Genes: nudC [nfa45350]

7. Nicotinate-nucleotide:pyrophosphate phosphoribosyltransferase (carboxylating), EC 2.4.2.19
   2 H(+) + 5-phosphoribosyl diphosphate + quinolinate(2-) <-> diphosphate(3-) + CO(2) + nicotinate beta-D-ribonucleotide  (intracellular)
   Genes: nadC [nfa18390]

8. ATP:nicotinamide-nucleotide adenylyltransferase, EC 2.7.7.1, 2.7.7.18
   H(+) + nicotinate beta-D-ribonucleotide + ATP <-> diphosphate(3-) + deamido-NAD(2-)  (intracellular)
   Genes: nadD [nfa13760]

9. Deamido-NAD+:L-glutamine amido-ligase (AMP-forming), EC 6.3.1.5, 6.3.5.1
   H2O + ATP + deamido-NAD(2-) + L-glutamine zwitterion <-> H(+) + diphosphate(3-) + AMP + NAD(+) + L-glutamate  (intracellular)
   Genes: nadE [nfa43120]

10. NAD+ phosphohydrolase, EC 3.6.1.22, 3.6.1.9, 6.5.1.2
   H2O + NAD(+) <-> 2 H(+) + AMP + beta-nicotinamide D-ribonucleotide  (intracellular)
   Genes: nudC [nfa45350]

11. ATP:nicotinamide-nucleotide adenylyltransferase, EC 2.7.7.1, 2.7.7.18
   H(+) + ATP + beta-nicotinamide D-ribonucleotide <-> diphosphate(3-) + NAD(+)  (intracellular)
   Genes: nadD [nfa13760]

12. ATP:NAD+ 2'-phosphotransferase, EC 2.7.1.23
   H(+) + NADP(+) + ADP <-> ATP + NAD(+)  (intracellular)
   Genes: NFA_RS10065 [nfa19970] or NFA_RS05130 [nfa10130] or NFA_RS05135 [nfa10140] or NFA_RS05140 [nfa10150]

13. NADPH:NAD+ oxidoreductase, EC 1.6.1.1, 1.6.1.2
   NADPH + NAD(+) <-> NADH(2-) + NADP(+)  (intracellular)
   Genes: NFA_RS05130 [nfa10130] or NFA_RS05135 [nfa10140] or NFA_RS05140 [nfa10150] or NFA_RS10065 [nfa19970]

14. Nicotinate D-ribonucleotide:diphosphate phosphoribosyltransferase, EC 2.4.2.11
   H(+) + nicotinate + 5-phosphoribosyl diphosphate <-> diphosphate(3-) + nicotinate beta-D-ribonucleotide  (intracellular)
   Genes: NFA_RS05520 [nfa10850]

15. Nicotinamide amidohydrolase, EC 3.5.1.19
   H2O + nicotinamide <-> NH4(+) + nicotinate  (intracellular)
   Genes: NFA_RS05515 [nfa10840]

16. Nicotinate D-ribonucleoside:orthophosphate ribosyltransferase, EC 2.4.2.1
   H(+) + nicotinate + alpha-D-ribose 1-phosphate(2-) <-> beta-D-ribosylnicotinate + phosphate  (intracellular)
   Genes: NFA_RS04875 [nfa9610]

17. glycerone phosphate:iminosuccinate alkyltransferase (cyclizing), EC 2.5.1.72
   Iminoaspartate + glycerone phosphate <-> 2 H2O + quinolinate(2-) + phosphate  (intracellular)
   Genes: nadA [nfa18370]

18. N-Ribosylnicotinamide:orthophosphate ribosyltransferase, EC 2.4.2.1
   H(+) + nicotinamide + alpha-D-ribose 1-phosphate(2-) <-> beta-nicotinamide D-riboside + phosphate  (intracellular)
   Genes: NFA_RS04875 [nfa9610]

Genes: NFA_RS11020, nudC, NFA_RS09270, nadA, nadC, NFA_RS04875, nadD, nadE, NFA_RS05520, NFA_RS05515, NFA_RS10065, NFA_RS05130, NFA_RS05135, NFA_RS05140

Subsystem: Nicotinate and nicotinamide metabolism